ModelinRefCondition_dgdg161_c (bgoli/cbmpy-dev): Fatty acid biosynthesis
Organism: an organism or community that the file does not name
30 reactions.
The model file names no subsystems; reactions are grouped by the subsystem or pathway that their identifiers have in BiGG, VMH, KEGG or MetaCyc, so a group may be only a fragment of its pathway.

1. stearoyl-CoA desaturase (delta-9 desaturase) (DES_9)
   2 H+ + O2 + Octadecanoyl-ACP (n-C18_0ACP) + 2 Reduced ferredoxin → 2 H2O + cis-octadec-9-enoyl-[acyl-carrier protein] (n-C18_1) + 2 Oxidized ferredoxin  (cytosol)

2. glycerol-3-phosphate acyltransferase (C18_1) (G3PAT181_9)
   cis-octadec-9-enoyl-[acyl-carrier protein] (n-C18_1) + Glycerol 3-phosphate → acyl carrier protein + 1-octadec-9-enoyl-sn-glycerol 3-phosphate  (cytosol)

3. 1-octadec-enoyl-sn-glycerol 3-phosphate O-acyltransferase (n-C18_1) (AGPAT181_9)
   1-octadec-9-enoyl-sn-glycerol 3-phosphate + cis-octadec-9-enoyl-[acyl-carrier protein] (n-C18_1) → acyl carrier protein + 1,2-dioctadec-9-enoyl-sn-glycerol 3-phosphate  (cytosol)

4. CDP-diacylglycerol synthetase (n-C18_1) (DASYN181_9)
   H+ + 1,2-dioctadec-9-enoyl-sn-glycerol 3-phosphate + CTP → Diphosphate + CDP-1,2-dioctadec-9-enoylglycerol  (cytosol)

5. Phosphatidylglycerol synthase (n-C18_1) (PGSA181_9)
   CDP-1,2-dioctadec-9-enoylglycerol + Glycerol 3-phosphate → H+ + CMP + Phosphatidylglycerophosphate (dioctadec-9-enoyl, n-C18_1)  (cytosol)

6. phosphatidylglycerol phosphate phosphatase (n-C18_1) (PGPP181_9)
   H2O + Phosphatidylglycerophosphate (dioctadec-9-enoyl, n-C18_1) → Phosphate + Phosphatidylglycerol (dioctadec-9-enoyl, n-C18_1)  (cytosol)

7. stearoyl-CoA desaturase (delta-12 desaturase) (DES_12)
   2 H+ + O2 + cis-octadec-9-enoyl-[acyl-carrier protein] (n-C18_1) + 2 Reduced ferredoxin → 2 H2O + linoleoyl-ACP (n-C18_2ACP) + 2 Oxidized ferredoxin  (cytosol)

8. stearoyl-CoA desaturase (delta-6 desaturase) (DES_6B)
   2 H+ + O2 + linoleoyl-ACP (n-C18_2ACP) + 2 Reduced ferredoxin → 2 H2O + G-linolenoilACP + 2 Oxidized ferredoxin  (cytosol)

9. 1-octadec-enoyl-sn-glycerol 3-phosphate O-acyltransferase (n-C18_3) (AGPAT183_6_9_12)
   1-octadec-6-9-12trienoyl-sn-glycerol 3-phosphate + G-linolenoilACP → acyl carrier protein + 1,2-dioctadec-6-9-12-trienoyl-sn-glycerol 3-phosphate  (cytosol)

10. CDP-diacylglycerol synthetase (n-C18_3) (DASYN183_6_9_12)
   H+ + 1,2-dioctadec-6-9-12-trienoyl-sn-glycerol 3-phosphate + CTP → Diphosphate + CDP-1,2-dioctadec-6-9-12-trienoylglycerol  (cytosol)

11. Phosphatidylglycerol synthase (n-C18_3) (PGSA183_6_9_12)
   CDP-1,2-dioctadec-6-9-12-trienoylglycerol + Glycerol 3-phosphate → H+ + CMP + Phosphatidylglycerophosphate (dioctadec-6-9-12-trienoyl, n-C18_3)  (cytosol)

12. phosphatidylglycerol phosphate phosphatase (n-C18_3) (PGPP183_6_9_12)
   H2O + Phosphatidylglycerophosphate (dioctadec-6-9-12-trienoyl, n-C18_3) → Phosphate + Phosphatidylglycerol (dioctadec-6-9-12-trienoyl, n-C18_3)  (cytosol)

13. glycerol-3-phosphate acyltransferase (C18_4) (G3PAT184_6_9_12_15)
   G-linolenoilACP + Glycerol 3-phosphate → acyl carrier protein + 1-octadec-6-9-12trienoyl-sn-glycerol 3-phosphate  (cytosol)

14. 1-octadec-enoyl-sn-glycerol 3-phosphate O-acyltransferase (n-C18_2) (AGPAT182_9_12)
   1-octadec-9-12-dienoyl-sn-glycerol 3-phosphate + linoleoyl-ACP (n-C18_2ACP) → acyl carrier protein + 1,2-dioctadec-9-12-dienoyl-sn-glycerol 3-phosphate  (cytosol)

15. CDP-diacylglycerol synthetase (n-C18_2) (DASYN182_9_12)
   H+ + 1,2-dioctadec-9-12-dienoyl-sn-glycerol 3-phosphate + CTP → Diphosphate + CDP-1,2-dioctadec-9-12-dienoylglycerol  (cytosol)

16. Phosphatidylglycerol synthase (n-C18_2) (PGSA182_9_12)
   CDP-1,2-dioctadec-9-12-dienoylglycerol + Glycerol 3-phosphate → H+ + CMP + Phosphatidylglycerophosphate (dioctadec-9-12-dienoyl, n-C18_2)  (cytosol)

17. phosphatidylglycerol phosphate phosphatase (n-C18_2) (PGPP182_9_12)
   H2O + Phosphatidylglycerophosphate (dioctadec-9-12-dienoyl, n-C18_2) → Phosphate + Phosphatidylglycerol (dioctadec-9-12-dienoyl, n-C18_2)  (cytosol)

18. stearoyl-CoA desaturase (delta-15 desaturase) (DES_15)
   2 H+ + O2 + linoleoyl-ACP (n-C18_2ACP) + 2 Reduced ferredoxin → 2 H2O + 2 Oxidized ferredoxin + A-lineloyl-ACP (n-C18_3ACP)  (cytosol)

19. glycerol-3-phosphate acyltransferase (C18_3) (G3PAT183_9_12_15)
   A-lineloyl-ACP (n-C18_3ACP) + Glycerol 3-phosphate → acyl carrier protein + 1-octadec-9-12-15-trienoyl-sn-glycerol 3-phosphate  (cytosol)

20. 1-octadec-enoyl-sn-glycerol 3-phosphate O-acyltransferase (n-C18_3) (AGPAT183_9_12_15)
   A-lineloyl-ACP (n-C18_3ACP) + 1-octadec-9-12-15-trienoyl-sn-glycerol 3-phosphate → acyl carrier protein + 1,2-dioctadec-9-12-15-trienoyl-sn-glycerol 3-phosphate  (cytosol)

21. CDP-diacylglycerol synthetase (n-C18_3) (DASYN183_9_12_15)
   H+ + 1,2-dioctadec-9-12-15-trienoyl-sn-glycerol 3-phosphate + CTP → Diphosphate + CDP-1,2-dioctadec-9-12-15-trienoylglycerol  (cytosol)

22. Phosphatidylglycerol synthase (n-C18_3) (PGSA183_9_12_15)
   CDP-1,2-dioctadec-9-12-15-trienoylglycerol + Glycerol 3-phosphate → H+ + CMP + Phosphatidylglycerophosphate (dioctadec-9-12-15-trienoyl, n-C18_3)  (cytosol)

23. phosphatidylglycerol phosphate phosphatase (n-C18_3) (PGPP183_9_12_15)
   H2O + Phosphatidylglycerophosphate (dioctadec-9-12-15-trienoyl, n-C18_3) → Phosphate + Phosphatidylglycerol (dioctadec-9-12-15-trienoyl, n-C18_3)  (cytosol)

24. stearoyl-CoA desaturase (delta-6 desaturase) (DES_6)
   2 H+ + O2 + 2 Reduced ferredoxin + A-lineloyl-ACP (n-C18_3ACP) → 2 H2O + OctadecatetraenoilACP + 2 Oxidized ferredoxin  (cytosol)

25. glycerol-3-phosphate acyltransferase (C18_3) (G3PAT183_6_9_12)
   OctadecatetraenoilACP + Glycerol 3-phosphate → acyl carrier protein + 1-octadec-6-9-12-15-tetraenoyl-sn-glycerol 3-phosphate  (cytosol)

26. 1-octadec-enoyl-sn-glycerol 3-phosphate O-acyltransferase (n-C18_4) (AGPAT184_6_9_12_15)
   1-octadec-6-9-12-15-tetraenoyl-sn-glycerol 3-phosphate + OctadecatetraenoilACP → acyl carrier protein + 1,2-dioctadec-6-9-12-15-tetraenoyl-sn-glycerol 3-phosphate  (cytosol)

27. CDP-diacylglycerol synthetase (n-C18_4) (DASYN184_6_9_12_15)
   H+ + 1,2-dioctadec-6-9-12-15-tetraenoyl-sn-glycerol 3-phosphate + CTP → Diphosphate + CDP-1,2-dioctadec-6-9-12-15-tetraenoylglycerol  (cytosol)

28. Phosphatidylglycerol synthase (n-C18_4) (PGSA184_6_9_12_15)
   CDP-1,2-dioctadec-6-9-12-15-tetraenoylglycerol + Glycerol 3-phosphate → H+ + CMP + Phosphatidylglycerophosphate (dioctadec-6-9-12-15-tetraenoyl, n-C18_4)  (cytosol)

29. phosphatidylglycerol phosphate phosphatase (n-C18_4) (PGPP184_6_9_12_15)
   H2O + Phosphatidylglycerophosphate (dioctadec-6-9-12-15-tetraenoyl, n-C18_4) → Phosphate + Phosphatidylglycerol (dioctadec-6-9-12-15-tetraenoyl, n-C18_4)  (cytosol)

30. glycerol-3-phosphate acyltransferase (C18_2) (G3PAT182_9_12)
   linoleoyl-ACP (n-C18_2ACP) + Glycerol 3-phosphate → acyl carrier protein + 1-octadec-9-12-dienoyl-sn-glycerol 3-phosphate  (cytosol)